Cardiolipin Biosynthesis CL(a-13:0/i-14:0/15:0/17:0) (SMP0497551)

Organism: Mus musculus
Category: Metabolite Pathway / Metabolic

Reactions among these elements:
1. Dihydroxyacetone phosphate + NADH => Glycerol 3-phosphate + NAD; catalysed by Glycerol-3-phosphate dehydrogenase [NAD(+)], cytoplasmic (Gpd1)
2. Anteisotridecanoyl-CoA + Glycerol 3-phosphate => Coenzyme A + LysoPA(a-13:0/0:0); catalysed by Glycerol-3-phosphate acyltransferase
3. LysoPA(a-13:0/0:0) + Isotetradecanoyl-CoA => PA(a-13:0/i-14:0) + Coenzyme A; catalysed by 1-Acyl-sn-glycerol-3-phosphate acyltransferase epsilon
4. Cytidine triphosphate + PA(a-13:0/i-14:0) => Pyrophosphate + CDP-DG(a-13:0/i-14:0); catalysed by Phosphatidate cytidylyltransferase 2
5. CDP-DG(a-13:0/i-14:0) + Glycerol 3-phosphate => PGP(a-13:0/i-14:0) + Cytidine monophosphate; catalysed by CDP-diacylglycerol--glycerol-3-phosphate 3-phosphatidyltransferase, mitochondrial

Proteins:
Glycerol-3-phosphate dehydrogenase [NAD(+)], cytoplasmic (Gpd1, P13707); Glycerol-3-phosphate dehydrogenase [NAD(+)], cytoplasmic (Gpd1, Q5DTS5); 1-Acyl-sn-glycerol-3-phosphate acyltransferase epsilon (Agpat5, Q9D1E8); 1-acyl-sn-glycerol-3-phosphate acyltransferase epsilon (Agpat5, Q8CGN6); Phosphatidate cytidylyltransferase 2 (Cds2, Q99L43); Phosphatidate cytidylyltransferase 2 (Cds2, Q6NSU1); CDP-diacylglycerol--glycerol-3-phosphate 3-phosphatidyltransferase, mitochondrial (Pgs1, Q8BHF7); CDP-diacylglycerol--glycerol-3-phosphate 3-phosphatidyltransferase, mitochondrial (Pgs1, Q8R4R7); Phosphatidylglycerophosphatase and protein-tyrosine phosphatase 1 (Ptpmt1, Q66GT5); Phosphatidylglycerophosphatase and protein-tyrosine phosphatase 1 (Ptpmt1, Q9D622); Glycerol-3-phosphate acyltransferase; Cardiolipin synthase

Genes in the diagram:
Gpam, Crls1

Metabolites:
Anteisotridecanoyl-CoA; CDP-DG(a-13:0/i-14:0); Coenzyme A; Cytidine monophosphate; Cytidine triphosphate; Dihydroxyacetone phosphate; Glycerol 3-phosphate; Hydrogen Ion; Isotetradecanoyl-CoA; LysoPA(a-13:0/0:0); NAD; NADH; PA(a-13:0/i-14:0); PG(16:0/16:0); PGP(a-13:0/i-14:0); Phosphate; Pyrophosphate; Water

Description:
Cardiolipin (CL) is an important component of the inner mitochondrial membrane where it constitutes about 20% of the total lipid composition. It is essential for the optimal function of numerous enzymes that are involved in mitochondrial energy metabolism (Wikipedia). Cardiolipin biosynthesis occurs mainly in the mitochondria, but there also exists an alternative synthesis route for CDP-diacylglycerol that takes place in the endoplasmic reticulum. This second route may supplement this pathway. All membrane-localized enzymes are coloured dark green in the image. First, dihydroxyacetone phosphate (or glycerone phosphate) from glycolysis is used by the cytosolic enzyme glycerol-3-phosphate dehydrogenase [NAD(+)] to synthesize sn-glycerol 3-phosphate. Second, the mitochondrial outer membrane enzyme glycerol-3-phosphate acyltransferase esterifies an acyl-group to the sn-1 position of sn-glycerol 3-phosphate to form 1-acyl-sn-glycerol 3-phosphate (lysophosphatidic acid or LPA). Third, the enzyme 1-acyl-sn-glycerol-3-phosphate acyltransferase converts LPA into phosphatidic acid (PA or 1,2-diacyl-sn-glycerol 3-phosphate) by esterifying an acyl-group to the sn-2 position of the glycerol backbone. PA is then transferred to the inner mitochondrial membrane to continue cardiolipin synthesis. Fourth, magnesium-dependent phosphatidate cytidylyltransferase catalyzes the conversion of PA into CDP-diacylglycerol. Fifth, CDP-diacylglycerol--glycerol-3-phosphate 3-phosphatidyltransferase synthesizes phosphatidylglycerophosphate (PGP). Sixth, phosphatidylglycerophosphatase and protein-tyrosine phosphatase dephosphorylates PGP to form phosphatidylglycerol (PG). Last, cardiolipin synthase catalyzes the synthesis of cardiolipin by transferring a phosphatidyl group from a second CDP-diacylglycerol to PG. It requires a divalent metal cation cofactor.

References:
PMID 3027100, PMID 3755721, PMID 3015943, PMID 1721057, PMID 16682971, PMID 16141072